Ubiquinone and other terpenoid-quinone biosynthesis in Enterococcus faecium E1636
Subsystem of AGORA2 Enterococcus faecium E1636, a genome-scale metabolic model of Enterococcus faecium E1636, version 2.01. It holds 19 reactions and 2 genes.

reaction | equation | compartment | EC | gene rule | PMID
isochorismate synthase | chorismate <-> Isochorismate | cytosol | 5.4.99.6 | - | -
2 succinyl 6 hydroxy 2 4 cyclohexadiene 1 carboxylate synthase | 2-Oxoglutarate + H+ + Isochorismate <-> 2-Succinyl-6-hydroxy-2,4-cyclohexadiene-1-carboxylate + CO2 + Pyruvate | cytosol | 4.2.99.20, 2.2.1.9 | - | -
O-succinylbenzoate-CoA synthase | 2-Succinyl-6-hydroxy-2,4-cyclohexadiene-1-carboxylate -> H2O + o-Succinylbenzoate | cytosol | 4.2.1.- | - | -
o-succinylbenzoate-CoA ligase | ATP + CoA + o-Succinylbenzoate -> AMP + Diphosphate + O-Succinylbenzoyl-CoA | cytosol | 6.2.1.26 | - | -
1,4-dihydroxy-2-naphthoyl-CoA synthase | H+ + O-Succinylbenzoyl-CoA -> 1,4-Dihydroxy-2-naphthoyl-CoA + H2O | cytosol | - | - | -
1,4-dihydroxy-2-naphthoyl-CoA hydrolase | 1,4-Dihydroxy-2-naphthoyl-CoA + H2O -> CoA + 1,4-Dihydroxy-2-naphthoate + H+ | cytosol | - | - | -
1,4-dihydroxy-2-naphthoate octaprenyltransferase | 1,4-Dihydroxy-2-naphthoate + all-trans-Octaprenyl diphosphate -> 2-Demethylmenaquinone 8 + CO2 + H+ + Diphosphate | cytosol | - | 544875.4.1070.peg | -
S-adenosylmethione:2-demthylmenaquinone methyltransferase (menaquinone 8) | 2-Demethylmenaquinone 8 + S-Adenosyl-L-methionine <-> S-Adenosyl-L-homocysteine + H+ + Menaquinone 8 | cytosol | - | - | -
S-adenosylmethione,2-demthylmenaquinone methyltransferase (menaquinone 7) | S-Adenosyl-L-homocysteine + Menaquinol 7 + NADP+ -> 2-Demethylmenaquinone 7 + S-Adenosyl-L-methionine + NADPH | cytosol | - | - | -
1,4-dihydroxy-2-naphthoate polyprenyltransferase | 2-Demethylmenaquinone 7 + CO2 + NADH + Diphosphate -> 1,4-Dihydroxy-2-naphthoate + all-trans-Heptaprenyl diphosphate + NAD+ | cytosol | 2.5.1.74 | - | -
1,4-dihydroxy-2-naphthoate octaprenyltransferase | 1,4-Dihydroxy-2-naphthoate + H+ + all-trans-Octaprenyl diphosphate -> 2-Demethylmenaquinol 8 + CO2 + Diphosphate | cytosol | 2.5.1.74 | - | -
S-adenosylmethione:2-demthylmenaquinole methyltransferase (menaquinone 8) | 2-Demethylmenaquinol 8 + S-Adenosyl-L-methionine -> S-Adenosyl-L-homocysteine + H+ + Menaquinol 8 | cytosol | 2.1.1.163 | - | -
3-Dimethylubiquinonol 3-methyltransferase | 2-Octaprenyl-3-methyl-5-hydroxy-6-methoxy-1,4-benzoquinol + S-Adenosyl-L-methionine -> S-Adenosyl-L-homocysteine + H+ + Ubiquinol-8 | cytosol | 2.1.1.64 | - | -
2-Octaprenyl-6-methoxy-benzoquinol methylase | 2-Octaprenyl-6-methoxy-1,4-benzoquinol + S-Adenosyl-L-methionine -> 2-Octaprenyl-3-methyl-6-methoxy- 1,4-benzoquinol + S-Adenosyl-L-homocysteine + H+ | cytosol | 2.1.1.201 | - | -
2-Octaprenyl-3-methyl-6-methoxy-1,4-benzoquinol hydroxylase (anaerobic) | 2-Octaprenyl-3-methyl-6-methoxy- 1,4-benzoquinol + 2 ATP + 3 H2O + NAD+ -> 2-Octaprenyl-3-methyl-5-hydroxy-6-methoxy-1,4-benzoquinol + 2 ADP + 3 H+ + NADH + 2 phosphate | cytosol | 1.14.13.- | - | -
naphthoate synthase | O-Succinylbenzoyl-CoA -> CoA + 1,4-Dihydroxy-2-naphthoate | cytosol | 4.1.3.36 | - | -
2-octaprenyl-6-methoxyphenol hydroxylase (anaerobic) | 2-Octaprenyl-6-methoxyphenol + 2 ATP + 3 H2O + NAD+ -> 2-Octaprenyl-6-methoxy-1,4-benzoquinol + 2 ADP + 3 H+ + NADH + 2 phosphate | cytosol | 1.14.13.- | - | -
Octaprenyl-hydroxybenzoate decarboxylase | 3-Octaprenyl-4-hydroxybenzoate + H+ -> 2-Octaprenylphenol + CO2 | cytosol | 4.1.1.- | 544875.4.81_6.peg | -
2-Octaprenylphenol hydroxylase (anaerobic) | 2-Octaprenylphenol + 2 ATP + 3 H2O + NAD+ -> 2-Octaprenyl-6-hydroxyphenol + 2 ADP + 3 H+ + NADH + 2 phosphate | cytosol | - | - | -

Genes: 544875.4.1070.peg, 544875.4.81_6.peg